iJL208 with inactive CHTNDAe (jclachance/iJL208), a genome-scale metabolic model of an organism or community that the file does not name: subsystems with one or two reactions

Biomass and maintenance functions
1. ATP maintenance requirement (ATPM), EC 3.6.1.15, 3.6.1.3, 3.6.1.5
   ATP + H2O => ADP + H+ + Phosphate  (cytosol)

Energy Metabolism
1. ATP synthase (four protons for one ATP) (ATPS4r), EC 3.6.3.14
   ADP [cytosol] + 4 H+ [extracellular space] + Phosphate [cytosol] <=> ATP [cytosol] + H2O [cytosol] + 3 H+ [cytosol]
   Genes: atpA [Mfl113] and atpG [Mfl114] and Mfl115 and Mfl116 and atpF [Mfl111] and atpE [Mfl110] and atpB [Mfl109] and atpH [Mfl112]

Sulfur Metabolism
1. Cysteine desulfurase (CYSDSF)
   L-Cysteine <=> L-Alanine + Sulfur  (cytosol)
   Genes: Mfl248